One subsystem of iCS1224 (CarolinSchulte/Rlv3481-lifestyles), a genome-scale metabolic model of an organism or community that the file does not name: 14 reactions and 20 genes.
The model file names no subsystems; reactions are grouped by the subsystem or pathway that their identifiers have in BiGG, VMH, KEGG or MetaCyc, so a group may be only a fragment of its pathway.

reaction | equation | compartment | EC | gene rule | PMID
phosphoenolpyruvate carboxykinase | ATP + Oxaloacetate -> ADP + CO2 + Phosphoenolpyruvate | cytosol_0 | 4.1.1.49 | RL_RS00185 | -
pyruvate kinase | ADP + Phosphoenolpyruvate + H+ -> ATP + Pyruvate | cytosol_0 | 2.7.1.40 | RL_RS20955 | -
acetolactone synthease - thiamine diphosphate acetaldehyde transferase | Pyruvate + TPP + H+ -> CO2 + 2-Hydroxyethyl-ThPP | cytosol_0 | 2.2.1.6 | RL_RS16715 and RL_RS16710 | -
pyruvate dehydrogenase complex E1 - thiamine diphosphate acetaldehyde transferase | Pyruvate + TPP + H+ -> CO2 + 2-Hydroxyethyl-ThPP | cytosol_0 | 2.2.1.6 | RL_RS11610 and RL_RS11605 | -
pyruvate dehydrogenase complex E1 - pyruvate dehydrogenase | Lipoamide + 2-Hydroxyethyl-ThPP <-> TPP + S-Acetyldihydrolipoamide | cytosol_0 | 1.2.4.1 | RL_RS11610 and RL_RS11605 | -
pyruvate dehydrogenase complex E2 - dihydrolipoyl transacetylase | CoA + S-Acetyldihydrolipoamide <-> Acetyl-CoA + Dihydrolipoamide | cytosol_0 | 2.3.1.12 | RL_RS11615 | -
phosphopyruvate hydratase - enolase | H2O + Phosphoenolpyruvate <-> 2-Phospho-D-glycerate | cytosol_0 | 4.2.1.11 | RL_RS11595 | -
phosphoglycerate mutase | 2-Phospho-D-glycerate <-> 3-Phosphoglycerate | cytosol_0 | 5.4.2.11 | RL_RS00945 and RL_RS05250 | -
phosphoglycerate kinase | ATP + 3-Phosphoglycerate <-> ADP + 1,3-Bisphospho-D-glycerate | cytosol_0 | 2.7.2.3 | RL_RS20700 | -
glyceraldehyde 3-phosphate dehydrogenase | NAD + Phosphate + Glyceraldehyde3-phosphate <-> NADH + H+ + 1,3-Bisphospho-D-glycerate | cytosol_0 | 1.2.1.12 | RL_RS20675 | -
triose phosphate isomerase | Glyceraldehyde3-phosphate <-> Glycerone-phosphate | cytosol_0 | 5.3.1.1 | RL_RS33970 | -
glucose-1-phosphate phosphomutase | Glucose-1-phosphate <-> D-glucose-6-phosphate | cytosol_0 | 5.4.2.2 | RL_RS21240 | -
Acetaldehyde:NAD+ oxidoreductase | H2O + NAD + Acetaldehyde -> NADH + Acetate + 2 H+ | cytosol_0 | 1.2.1.3 | RL_RS28630 or RL_RS21990 | -
acetyl-CoA synthetase | ATP + CoA + Acetate -> PPi + AMP + Acetyl-CoA | cytosol_0 | 6.2.1.1 | RL_RS27985 or RL_RS25385 or RL_RS04025 or RL_RS24320 | -

Genes: RL_RS16715, RL_RS16710, RL_RS11610, RL_RS11605, RL_RS00185, RL_RS33970, RL_RS11615, RL_RS20955, RL_RS11595, RL_RS20675, RL_RS20700, RL_RS00945, RL_RS05250, RL_RS21240, RL_RS27985, RL_RS25385, RL_RS04025, RL_RS24320, RL_RS28630, RL_RS21990

Subsystem: Glycolysis / Gluconeogenesis